Cardiolipin Biosynthesis CL(8:0/17:0/i-18:0/i-22:0) (SMP0224158)

Organism: Homo sapiens
Category: Metabolite Pathway / Metabolic

Description
Cardiolipin (CL) is an important component of the inner mitochondrial membrane where it constitutes about 20% of the total lipid composition. It is essential for the optimal function of numerous enzymes that are involved in mitochondrial energy metabolism (Wikipedia). Cardiolipin biosynthesis occurs mainly in the mitochondria, but there also exists an alternative synthesis route for CDP-diacylglycerol that takes place in the endoplasmic reticulum. This second route may supplement this pathway. All membrane-localized enzymes are coloured dark green in the image. First, dihydroxyacetone phosphate (or glycerone phosphate) from glycolysis is used by the cytosolic enzyme glycerol-3-phosphate dehydrogenase [NAD(+)] to synthesize sn-glycerol 3-phosphate. Second, the mitochondrial outer membrane enzyme glycerol-3-phosphate acyltransferase esterifies an acyl-group to the sn-1 position of sn-glycerol 3-phosphate to form 1-acyl-sn-glycerol 3-phosphate (lysophosphatidic acid or LPA). Third, the enzyme 1-acyl-sn-glycerol-3-phosphate acyltransferase converts LPA into phosphatidic acid (PA or 1,2-diacyl-sn-glycerol 3-phosphate) by esterifying an acyl-group to the sn-2 position of the glycerol backbone. PA is then transferred to the inner mitochondrial membrane to continue cardiolipin synthesis. Fourth, magnesium-dependent phosphatidate cytidylyltransferase catalyzes the conversion of PA into CDP-diacylglycerol. Fifth, CDP-diacylglycerol--glycerol-3-phosphate 3-phosphatidyltransferase synthesizes phosphatidylglycerophosphate (PGP). Sixth, phosphatidylglycerophosphatase and protein-tyrosine phosphatase dephosphorylates PGP to form phosphatidylglycerol (PG). Last, cardiolipin synthase catalyzes the synthesis of cardiolipin by transferring a phosphatidyl group from a second CDP-diacylglycerol to PG. It requires a divalent metal cation cofactor.

Reactions among these elements
1. Dihydroxyacetone phosphate + NADH => Glycerol 3-phosphate + NAD; catalysed by Glycerol-3-phosphate dehydrogenase [NAD(+)], cytoplasmic (GPD1)
2. Octanoyl-CoA + Glycerol 3-phosphate => Coenzyme A + LysoPA(8:0/0:0); catalysed by Glycerol-3-phosphate acyltransferase (GPAM)
3. LysoPA(8:0/0:0) + Heptadecanoyl-CoA => Coenzyme A + PA(8:0/17:0); catalysed by 1-Acyl-sn-glycerol-3-phosphate acyltransferase epsilon

Proteins
Glycerol-3-phosphate dehydrogenase [NAD(+)], cytoplasmic (GPD1, P21695); 1-Acyl-sn-glycerol-3-phosphate acyltransferase epsilon (AGPAT5, Q9NUQ2); Phosphatidate cytidylyltransferase 2 (CDS2, O95674); CDP-diacylglycerol--glycerol-3-phosphate 3-phosphatidyltransferase, mitochondrial (PGS1, Q32NB8); Phosphatidylglycerophosphatase and protein-tyrosine phosphatase 1 (PTPMT1, Q8WUK0); Cardiolipin synthase (CRLS1, Q9UJA2); Glycerol-3-phosphate acyltransferase

Genes in the diagram
GPAM

Metabolites
CDP-DG(i-18:0/i-22:0); Coenzyme A; Cytidine monophosphate; Cytidine triphosphate; Dihydroxyacetone phosphate; Glycerol 3-phosphate; Heptadecanoyl-CoA; Hydrogen Ion; LysoPA(8:0/0:0); NAD; NADH; Octanoyl-CoA; PA(8:0/17:0); PG(16:0/16:0); Phosphate; Pyrophosphate; Water

References
PMID 16678169, PMID 21173190, PMID 22409430, PMID 16460752, PMID 24549054, PMID 7772607, PMID 14702039, PMID 17974005